Path2Models BMID000000142468: genome-scale metabolic model of Escherichia coli P12b
Generated automatically from KEGG and MetaCyc with the SuBliMinaL Toolbox for the Path2Models project (PMID 24180668). The file also holds 2174 placeholder transport steps without genes, one for each metabolite, which are not listed.

The model has 2327 reactions, 4282 metabolites and 1928 genes. Metabolites by compartment: intracellular 2125, extracellular 2124, biomass 33.
The model assigns no subsystems; reactions are grouped by the KEGG pathway of their KEGG reaction, so a group may be only a fragment of its pathway. Arrows are two-way because the pipeline did not curate directions.

Subsystems (reactions, genes):
- Reactions with no subsystem: 923, 669
- Purine metabolism: 111, 148
- Pyrimidine metabolism: 89, 95
- Arginine and proline metabolism: 58, 86
- Glycolysis / Gluconeogenesis: 49, 103
- Pyruvate metabolism: 47, 93
- Amino sugar and nucleotide sugar metabolism: 47, 74
- Fatty acid biosynthesis: 43, 14
- Glyoxylate and dicarboxylate metabolism: 40, 71
- Cysteine and methionine metabolism: 39, 47
- Glycine, serine and threonine metabolism: 37, 66
- Porphyrin and chlorophyll metabolism: 35, 43
- Fructose and mannose metabolism: 34, 59
- Starch and sucrose metabolism: 34, 42
- Phenylalanine, tyrosine and tryptophan biosynthesis: 34, 35
- Galactose metabolism: 33, 48
- Phenylalanine metabolism: 33, 52
- Alanine, aspartate and glutamate metabolism: 32, 61
- Glycerophospholipid metabolism: 32, 48
- Methane metabolism: 30, 76
- Pentose phosphate pathway: 30, 64
- Carbon fixation pathways in prokaryotes: 30, 82
- Ubiquinone and other terpenoid-quinone biosynthesis: 30, 32
- Folate biosynthesis: 29, 27
- Fatty acid degradation: 28, 24
- Pentose and glucuronate interconversions: 27, 45
- Citrate cycle (TCA cycle): 26, 55
- One carbon pool by folate: 25, 22
- Aminoacyl-tRNA biosynthesis: 25, 50
- Valine, leucine and isoleucine biosynthesis: 24, 31
- Nicotinate and nicotinamide metabolism: 24, 34
- Propanoate metabolism: 23, 41
- Butanoate metabolism: 23, 57
- Glutathione metabolism: 22, 33
- Nitrogen metabolism: 22, 44
- Pantothenate and CoA biosynthesis: 21, 44
- Carbon fixation in photosynthetic organisms: 20, 44
- Benzoate degradation: 20, 29
- Tyrosine metabolism: 20, 15
- Lipopolysaccharide biosynthesis: 20, 26
- Valine, leucine and isoleucine degradation: 19, 17
- Fatty acid elongation: 19, 16
- Biotin metabolism: 19, 20
- Terpenoid backbone biosynthesis: 18, 24
- Vitamin B6 metabolism: 18, 15
- Sulfur metabolism: 17, 26
- Lysine biosynthesis: 16, 28
- Ascorbate and aldarate metabolism: 15, 28
- Peptidoglycan biosynthesis: 14, 21
- Selenocompound metabolism: 14, 23
- Thiamine metabolism: 14, 16
- Riboflavin metabolism: 14, 18
- Tryptophan metabolism: 13, 21
- Glycerolipid metabolism: 13, 20
- alpha-Linolenic acid metabolism: 12, 13
- Biosynthesis of unsaturated fatty acids: 11, 13
- Histidine metabolism: 11, 17
- Cyanoamino acid metabolism: 10, 14
- beta-Alanine metabolism: 9, 17
- Dioxin degradation: 9, 14
- Chlorocyclohexane and chlorobenzene degradation: 8, 3
- Taurine and hypotaurine metabolism: 8, 14
- Inositol phosphate metabolism: 7, 5
- Aminobenzoate degradation: 7, 17
- D-Glutamine and D-glutamate metabolism: 7, 20
- Xylene degradation: 7, 14
- Tropane, piperidine and pyridine alkaloid biosynthesis: 7, 7
- Styrene degradation: 7, 5
- Lysine degradation: 6, 14
- Streptomycin biosynthesis: 6, 9
- Lipoic acid metabolism: 6, 5
- Steroid degradation: 6, 0
- C5-Branched dibasic acid metabolism: 5, 14
- Phosphonate and phosphinate metabolism: 5, 8
- Toluene degradation: 5, 8
- Chloroalkane and chloroalkene degradation: 5, 8
- Phenylpropanoid biosynthesis: 5, 2
- Geraniol degradation: 4, 4
- Ether lipid metabolism: 4, 1
- Arachidonic acid metabolism: 4, 5
- Nitrotoluene degradation: 4, 7
- Biosynthesis of siderophore group nonribosomal peptides: 3, 8
- Glucosinolate biosynthesis: 3, 4
- Isoquinoline alkaloid biosynthesis: 3, 4
- Butirosin and neomycin biosynthesis: 3, 5
- Sphingolipid metabolism: 3, 2
- Naphthalene degradation: 3, 4
- Retinol metabolism: 3, 4
- Synthesis and degradation of ketone bodies: 2, 3
- Novobiocin biosynthesis: 2, 4
- Caprolactam degradation: 2, 6
- Fluorobenzoate degradation: 2, 1
- D-Alanine metabolism: 2, 7
- Polyketide sugar unit biosynthesis: 2, 5
- Ethylbenzene degradation: 2, 4
- Limonene and pinene degradation: 2, 3
- Benzoxazinoid biosynthesis: 1, 3
- Biosynthesis of vancomycin group antibiotics: 1, 2
- Tetracycline biosynthesis: 1, 4
- Aflatoxin biosynthesis: 1, 4
- Biosynthesis of type II polyketide products: 1, 2
- Linoleic acid metabolism: 1, 1
- Zeatin biosynthesis: 1, 1
- Glycosaminoglycan degradation: 1, 1
- Penicillin and cephalosporin biosynthesis: 1, 1
- Biosynthesis of ansamycins: 1, 2
- Primary bile acid biosynthesis: 1, 0
- Sesquiterpenoid and triterpenoid biosynthesis: 1, 0
- Insect hormone biosynthesis: 1, 0
- Polycyclic aromatic hydrocarbon degradation: 1, 0

Biomass reaction BIOMASS_REACTION: glycine + L-tyrosine zwitterion + L-aspartate(1-) + L-lysinium(1+) + L-threonine zwitterion + L-isoleucine zwitterion + L-leucine zwitterion + L-valine zwitterion + L-argininium(1+) + L-asparagine zwitterion + glutamate(1-) + L-glutamine zwitterion + L-proline + L-histidine zwitterion + L-alanine zwitterion + L-serine + L-cysteine zwitterion + L-methionine zwitterion + L-phenylalanine + L-tryptophan zwitterion + AMP + GMP(3-) + CMP + UMP(2-) + dAMP + dGMP(2-) + dCMP(2-) + dTMP + glycogen + ATP => ADP + phosphate + biomass